AGORA2 Dorea formicigenerans 4 6 53AFAA: O-glycan degradation
Organism: Dorea formicigenerans 4 6 53AFAA
4 reactions and 1 gene.

1. GD1b synthase (GD1BS)
   CMP-N-acetyl-beta-neuraminate(2-) + ganglioside GM1 <=> CMP + GD1b + H+  (cytosol)
   Genes: HMPREF9457_RS01595

2. GD2 synthase (GD2S)
   N-Acetyl-D-galactosaminyl-1,4-beta-N-acetylneuraminyl-2,3-alpha-D- galactosyl-1,4-beta-D-glucosylceramide + CMP-N-acetyl-beta-neuraminate(2-) <=> CMP + GD2 + H+  (cytosol)
   Genes: HMPREF9457_RS01595

3. GQ1 synthase (GQ1S)
   CMP-N-acetyl-beta-neuraminate(2-) + GT1a <=> CMP + GQ1 + H+  (cytosol)
   Genes: HMPREF9457_RS01595

4. GT1b synthase (GT1BS)
   CMP-N-acetyl-beta-neuraminate(2-) + N-acetylneuraminosyl-D-galactosyl-N-acetyl-D-galactosaminyl-(N-acetylneuraminosyl)-D-galactosyl-D-glucosylceramide dianion <=> CMP + GT1b + H+  (cytosol)
   Genes: HMPREF9457_RS01595